Ubiquinone and other terpenoid-quinone biosynthesis in Acinetobacter baumannii NIPH 70
Subsystem of AGORA2 Acinetobacter baumannii NIPH 70, a genome-scale metabolic model of Acinetobacter baumannii NIPH 70, version 2.01. It holds 19 reactions and 8 genes.

reaction | equation | compartment | EC | gene rule | PMID
S-adenosylmethione:2-demthylmenaquinone methyltransferase (menaquinone 8) | 2-Demethylmenaquinone 8 + S-Adenosyl-L-methionine ⇌ S-Adenosyl-L-homocysteine + H+ + Menaquinone 8 | cytosol | - | 1217628.3.3133.peg | -
3-demethylubiquinone-9 3-o-methyltransferase | S-Adenosyl-L-methionine + 2-Octaprenyl-3-methyl-5-hydroxy-6-methoxy-1,4-benzoquinone ⇌ S-Adenosyl-L-homocysteine + Ubiquinone-8 | cytosol | 2.1.1.64 | 1217628.3.3434_11.peg or 1217628.3.3434_11.peg | -
Chorismate pyruvate lyase | chorismate → 4-hydroxybenzoate + Pyruvate | cytosol | 4.1.3.40 | 1217628.3.1067_1.peg | -
Hydroxybenzoate octaprenyltransferase | 4-hydroxybenzoate + all-trans-Octaprenyl diphosphate → 3-Octaprenyl-4-hydroxybenzoate + Diphosphate | cytosol | 2.5.1.39 | 1217628.3.1068_4.peg | -
Octaprenyl-hydroxybenzoate decarboxylase | 3-Octaprenyl-4-hydroxybenzoate + H+ → 2-Octaprenylphenol + CO2 | cytosol | 4.1.1.- | 1217628.3.3130_7.peg | -
2-Octaprenylphenol hydroxylase (anaerobic) | 2-Octaprenylphenol + 2 ATP + 3 H2O + NAD+ → 2-Octaprenyl-6-hydroxyphenol + 2 ADP + 3 H+ + NADH + 2 phosphate | cytosol | - | - | -
2-octaprenyl-6-hydroxyphenol methylase | 2-Octaprenyl-6-hydroxyphenol + S-Adenosyl-L-methionine → 2-Octaprenyl-6-methoxyphenol + S-Adenosyl-L-homocysteine + H+ | cytosol | 2.1.1.222, 2.1.1.64 | 1217628.3.3434_11.peg or 1217628.3.3434_11.peg | -
2-octaprenyl-6-methoxyphenol hydroxylase | 2-Octaprenyl-6-methoxyphenol + O2 → 2-Octaprenyl-6-methoxy-1,4-benzoquinone + H2O | cytosol | 1.14.13.- | 1217628.3.2461.peg | -
2-octaprenyl-6-methoxyphenol hydroxylase (anaerobic) | 2-Octaprenyl-6-methoxyphenol + 2 ATP + 3 H2O + NAD+ → 2-Octaprenyl-6-methoxy-1,4-benzoquinol + 2 ADP + 3 H+ + NADH + 2 phosphate | cytosol | 1.14.13.- | - | -
2-Octaprenyl-6-methoxy-benzoquinol methylase | 2-Octaprenyl-6-methoxy-1,4-benzoquinol + S-Adenosyl-L-methionine → 2-Octaprenyl-3-methyl-6-methoxy- 1,4-benzoquinol + S-Adenosyl-L-homocysteine + H+ | cytosol | 2.1.1.201 | - | -
2-Octaprenyl-3-methyl-6-methoxy-1,4-benzoquinol hydroxylase (anaerobic) | 2-Octaprenyl-3-methyl-6-methoxy- 1,4-benzoquinol + 2 ATP + 3 H2O + NAD+ → 2-Octaprenyl-3-methyl-5-hydroxy-6-methoxy-1,4-benzoquinol + 2 ADP + 3 H+ + NADH + 2 phosphate | cytosol | 1.14.13.- | - | -
3-Dimethylubiquinonol 3-methyltransferase | 2-Octaprenyl-3-methyl-5-hydroxy-6-methoxy-1,4-benzoquinol + S-Adenosyl-L-methionine → S-Adenosyl-L-homocysteine + H+ + Ubiquinol-8 | cytosol | 2.1.1.64 | - | -
2 succinyl 6 hydroxy 2 4 cyclohexadiene 1 carboxylate synthase | 2-Oxoglutarate + H+ + Isochorismate ⇌ 2-Succinyl-6-hydroxy-2,4-cyclohexadiene-1-carboxylate + CO2 + Pyruvate | cytosol | 4.2.99.20, 2.2.1.9 | - | -
O-succinylbenzoate-CoA synthase | 2-Succinyl-6-hydroxy-2,4-cyclohexadiene-1-carboxylate → H2O + o-Succinylbenzoate | cytosol | 4.2.1.- | 1217628.3.1227.peg | -
o-succinylbenzoate-CoA ligase | ATP + CoA + o-Succinylbenzoate → AMP + Diphosphate + O-Succinylbenzoyl-CoA | cytosol | 6.2.1.26 | - | -
naphthoate synthase | O-Succinylbenzoyl-CoA → CoA + 1,4-Dihydroxy-2-naphthoate | cytosol | 4.1.3.36 | - | -
1,4-dihydroxy-2-naphthoate octaprenyltransferase | 1,4-Dihydroxy-2-naphthoate + H+ + all-trans-Octaprenyl diphosphate → 2-Demethylmenaquinol 8 + CO2 + Diphosphate | cytosol | 2.5.1.74 | - | -
S-adenosylmethione:2-demthylmenaquinole methyltransferase (menaquinone 8) | 2-Demethylmenaquinol 8 + S-Adenosyl-L-methionine → S-Adenosyl-L-homocysteine + H+ + Menaquinol 8 | cytosol | 2.1.1.163 | - | -
isochorismate synthase | chorismate ⇌ Isochorismate | cytosol | 5.4.99.6 | F915_RS11065 | -

Genes: 1217628.3.2461.peg, 1217628.3.3133.peg, 1217628.3.1067_1.peg, 1217628.3.3434_11.peg, 1217628.3.1068_4.peg, F915_RS11065, 1217628.3.3130_7.peg, 1217628.3.1227.peg